Reactions with no subsystem in an organism or community that the file does not name (part 4 of 7)
Subsystem of Afipia (asaldivar93/cobra), a genome-scale metabolic model of an organism or community that the file does not name. It holds 1244 reactions and 2812 genes.

497. _111127_RXN_Afia
   (4S)-4,6-Dihydroxy-2,5-dioxohexanoate + Nicotinamide adenine dinucleotide - reduced + PROTON cy <-> 2-Dehydro-3-deoxy-D-gluconate + Nicotinamide adenine dinucleotide  (cytosol)
   Genes: G-12012 or G-43934 or G-44176 or EG12361

498. _41186_RXN_Afia
   PROTON cy + L-2,4-Diaminobutanoate -> 1,3-DIAMINOPROPANE + CO2  (cytosol)
   Genes: G-11912 or G-9 or G-12135 or G-58272

499. _RXN_11565_Afia
   L-Aspartate 4-semialdehyde + 1,3-DIAMINOPROPANE + Nicotinamide adenine dinucleotide phosphate - reduced + PROTON cy -> (2S)-2-ammonio-4-[(3-ammoniopropyl)ammonio]butanoate + Nicotinamide adenine dinucleotide phosphate + H2O  (cytosol)
   Genes: G-12133 or G-55123

500. _RXN_9380_Afia
   PROTON cy + (2S)-2-ammonio-4-[(3-ammoniopropyl)ammonio]butanoate -> 1,7-diamino-4-azaheptane + CO2  (cytosol)
   Genes: G-10629 or G-12134 or G-12136

501. _RXN_10040_Afia
   3-hydroxycinnamic acid + O2 + Nicotinamide adenine dinucleotide - reduced + PROTON cy -> 2,3-dihydroxicinnamic acid + H2O + Nicotinamide adenine dinucleotide  (cytosol)
   Genes: M010

502. _RXN_12073_Afia
   2,3-dihydroxicinnamic acid + O2 -> 2-Hydroxy-6-ketononatrienedioate + PROTON cy  (cytosol)
   Genes: M011

503. _RXN_12070_Afia
   2-Hydroxy-6-ketononatrienedioate + H2O -> (2Z)-2-hydroxypenta-2,4-dienoic acid + Fumarate + PROTON cy  (cytosol)
   Genes: M012

504. _MALEATE_ISOMERASE_RXN_Afia
   Maleate <-> Fumarate  (cytosol)
   Genes: G-80470 or G-11929 or G1G01-4207 or G-43957 or G-43970

505. _ASPARTASE_RXN_Afia
   Ammonia + Fumarate -> 1-deoxy-1-(N6-lysino)-D-fructose  (cytosol)
   Genes: EG10095

506. _ASPARTATEKIN_RXN_Afia
   1-deoxy-1-(N6-lysino)-D-fructose + ATP -> 4-Phospho-L-aspartate + ADP  (cytosol)
   Genes: G-55014 or G-4962 or G-4961 or G-5062 or G-5061 or G-5063 or AT3G02020 or G-58240 or BSU16760 or EG10590 or EG10998 or EG10550

507. _ADENYLOSUCCINATE_SYNTHASE_RXN_Afia
   1-deoxy-1-(N6-lysino)-D-fructose + IMP + GTP -> 2 PROTON cy + N6-(1,2-Dicarboxyethyl)-AMP + Phosphate + GDP  (cytosol)
   Genes: YNL220W or AT3G57610 or EG10790

508. _AMPSYN_RXN_Afia
   N6-(1,2-Dicarboxyethyl)-AMP -> Fumarate + AMP  (cytosol)
   Genes: YLR359W or HS02059 or G-34506 or EG11314

509. _RXN_15742_Afia
   4-(beta-D-ribofuranosyl)-N-succinylaminobenzene 5'-phosphate <-> (1S)-1-(4-aminophenyl)-1,4-anhydro-5-O-phosphonato-D-ribitol + Fumarate  (cytosol)
   Genes: G-34506

510. _RXN_15734_Afia
   (1S)-1-(4-aminophenyl)-1,4-anhydro-5-O-phosphonato-D-ribitol + CPD-16954 -> CPD-16955 + Diphosphate  (cytosol)
   Genes: G-11141

511. _RXN_10010_Afia
   CPD-16955 + A(H2) <-> CPD-10767 + A  (cytosol)

512. _RXN_9228_Afia
   2-methoxy-3-methyl-6-all-trans-heptaprenyl-1,4-benzoquinol + O2 + A(H2) <-> 2-heptaprenyl-3-methyl-5-hydroxy-6-methoxy-1,4-benzoquinol + H2O + A  (cytosol)

513. _RXN_9243_Afia
   2-methoxy-3-methyl-6-all-trans-nonaprenyl-1,4-benzoquinol + O2 + A(H2) <-> 3-demethylubiquinol-9 + H2O + A  (cytosol)
   Genes: G-10591 or G-10592

514. _RXN_9236_Afia
   2-decaprenyl-6-methoxy-3-methyl-1,4-benzoquinol + O2 + A(H2) <-> 2-decaprenyl-5-hydroxy-6-methoxy-3-methyl-1,4-benzoquinol + H2O + A  (cytosol)
   Genes: HS09521 or G-55031

515. _RXN_12104_Afia
   an epoxyqueuosine at position 34 of a tRNA containing GUN anticodon + A(H2) <-> a queuosine34 in tRNA + A + H2O  (cytosol)
   Genes: G12WB-675 or HP0100 or G7843

516. _OCTAPRENYL_METHYL_METHOXY_BENZOQ_OH_RXN_Afia
   2-Octaprenyl-3-methyl-6-methoxy- 1,4-benzoquinol + O2 + A(H2) <-> 2-Octaprenyl-3-methyl-5-hydroxy-6-methoxy-1,4-benzoquinol + H2O + A  (cytosol)
   Genes: G-55024 or G6365

517. _RXN_15198_Afia
   Tyramine + A + H2O -> 4-Hydroxyphenylacetaldehyde + A(H2) + Ammonia  (cytosol)

518. _RXN_15339_Afia
   a trans-delta20-39-hydroxy-40-methyl-C60:1-[acp] + A <-> a trans-delta20-39-oxo-40-methyl-C60:1-[acp] + A(H2)  (cytosol)
   Genes: G185E-4279

519. _RXN_15338_Afia
   a cis-delta21-39-hydroxy-40-methyl-C59:1-[acp] + A <-> a cis-delta21-39-oxo-40-methyl-C59:1-[acp] + A(H2)  (cytosol)
   Genes: G185E-4279

520. _RXN1G_1530_Afia
   3-oxo-C87-trans-keto-mycolate-pks13 + A(H2) <-> C87-trans-keto-mycolate-pks13 + A  (cytosol)
   Genes: G185E-6745

521. _RXN1G_1529_Afia
   3-oxo-C86-cis-keto-mycolate-pks13 + A(H2) <-> C86-cis-keto-mycolate-pks13 + A  (cytosol)
   Genes: G185E-6745

522. _RXN1G_1528_Afia
   3-oxo-C86-trans-methoxy-mycolate-pks13 + A(H2) <-> C86-trans-methoxy-mycolate-pks13 + A  (cytosol)
   Genes: G185E-6745

523. _RXN1G_1527_Afia
   3-oxo-C85-cis-methoxy-mycolate-pks13 + A(H2) <-> C85-cis-methoxy-mycolate-pks13 + A  (cytosol)
   Genes: G185E-6745

524. _RXN1G_1486_Afia
   3-oxo-C78-alpha-mycolate-pks13 + A(H2) <-> C78-alpha-mycolate-pks13 + A  (cytosol)
   Genes: G185E-6745

525. _RXN_6081_Afia
   (S)-2-Acetolactate + A + PROTON cy -> Diacetyl + CO2 + A(H2)  (cytosol)

526. _RXN_11036_Afia
   Diacetyl + Nicotinamide adenine dinucleotide - reduced + PROTON cy -> R Acetoin + Nicotinamide adenine dinucleotide  (cytosol)
   Genes: YAL060W

527. _RR_BUTANEDIOL_DEHYDROGENASE_RXN_Afia
   R Acetoin + Nicotinamide adenine dinucleotide - reduced + PROTON cy <-> (2R,3R)-butane-2,3-diol + Nicotinamide adenine dinucleotide  (cytosol)
   Genes: YAL060W

528. _RXN_11035_Afia
   R Acetoin + Nicotinamide adenine dinucleotide - reduced + PROTON cy <-> (2R,3S)-butane-2,3-diol + Nicotinamide adenine dinucleotide  (cytosol)
   Genes: G-6713 or G-17774

529. _RXN_11034_Afia
   (3S)-3-hydroxybutan-2-one + Nicotinamide adenine dinucleotide - reduced + PROTON cy <-> (2R,3S)-butane-2,3-diol + Nicotinamide adenine dinucleotide  (cytosol)
   Genes: YAL060W

530. _RXN_11032_Afia
   Diacetyl + Nicotinamide adenine dinucleotide - reduced + PROTON cy -> (3S)-3-hydroxybutan-2-one + Nicotinamide adenine dinucleotide  (cytosol)
   Genes: G-6713 or G-6763 or G-17774 or EG12133

531. _SS_BUTANEDIOL_DEHYDROGENASE_RXN_Afia
   (3S)-3-hydroxybutan-2-one + Nicotinamide adenine dinucleotide - reduced + PROTON cy <-> (2S,3S)-butane-2,3-diol + Nicotinamide adenine dinucleotide  (cytosol)
   Genes: G-6763 or G-6731 or G-17774

532. _RXN_11738_Afia
   2-hydroxy-3-sulfopropanoic acid + A <-> 3spyr + A(H2)  (cytosol)
   Genes: G-12225

533. _RXN_11737_Afia
   3spyr + L-Glutamate -> L-Cysteate + 2-Oxoglutarate  (cytosol)
   Genes: G-12235 or G-12236

534. _GLUTAMATESYN_RXN_Afia
   2-Oxoglutarate + L-Glutamine + Nicotinamide adenine dinucleotide phosphate - reduced + PROTON cy -> 2 L-Glutamate + Nicotinamide adenine dinucleotide phosphate  (cytosol)
   Genes: EG10403 or EG10404 or G-9964 or G-9965 or G-9961 or G-9960 or G-9959

535. _RXN_15003_Afia
   L-Glutamate + LysW-C-Terminal-L-Glutamate + ATP -> LysW-L-glutamate + ADP + Phosphate + PROTON cy  (cytosol)
   Genes: G-17812

536. _RXN_15005_Afia
   LysW-L-glutamate + ATP -> LysW-L-glutamate-5-phosphate + ADP  (cytosol)
   Genes: G-17813

537. _RXN_15006_Afia
   LysW-L-glutamate-5-phosphate + Nicotinamide adenine dinucleotide phosphate - reduced + PROTON cy -> LysW-L-glutamate 5-semialdehyde + Nicotinamide adenine dinucleotide phosphate + Phosphate  (cytosol)
   Genes: G-17814

538. _RXN_12072_Afia
   Trans-Cinnamate + Nicotinamide adenine dinucleotide - reduced + O2 + PROTON cy -> 3-[(5R,6S)-5,6-dihydroxycyclohexa-1,3-dien-1-yl]prop-2-enoic acid + Nicotinamide adenine dinucleotide  (cytosol)
   Genes: M009 or M015 or G7336 or G7334

539. _RXN_12071_Afia
   3-[(5R,6S)-5,6-dihydroxycyclohexa-1,3-dien-1-yl]prop-2-enoic acid + Nicotinamide adenine dinucleotide -> 2,3-dihydroxicinnamic acid + Nicotinamide adenine dinucleotide - reduced + PROTON cy  (cytosol)
   Genes: G7335

540. _RXN0_4022_Afia
   7-cyano-7-carbaguanine + 2 Nicotinamide adenine dinucleotide phosphate - reduced + 3 PROTON cy <-> 7-aminomethyl-7-deazaguanine + 2 Nicotinamide adenine dinucleotide phosphate  (cytosol)
   Genes: G7452

541. _RXN0_1321_Afia
   Guanine34-in-tRNAs + 7-aminomethyl-7-deazaguanine <-> a 7-aminomethyl-7-deazaguanine at position 34 of a tRNA containing GUN anticodon + Guanine  (cytosol)
   Genes: G12WB-2962 or EG10996

542. _RXN_12093_Afia
   7-deaza-7-carboxyguanine + Ammonia + ATP <-> PROTON cy + 7-cyano-7-carbaguanine + ADP + Phosphate + H2O  (cytosol)
   Genes: BSU13720 or G6245

543. _RXN0_6575_Afia
   PROTON cy + 6-carboxy-5,6,7,8-tetrahydropterin -> 7-deaza-7-carboxyguanine + Ammonia  (cytosol)
   Genes: BSU13740

544. _RXN_13198_Afia
   Propanal + Nicotinamide adenine dinucleotide - reduced + PROTON cy -> 1-Propanol + Nicotinamide adenine dinucleotide  (cytosol)
   Genes: STM2052 or G3O-32155

545. _RXN_13615_Afia
   Decanoyl CoA + ETF-Oxidized + PROTON cy -> Trans-Dec-2-enoyl-CoA + ETF-Reduced  (cytosol)
   Genes: G-15308 or HS04089

546. _RXN_13616_Afia
   Trans-Dec-2-enoyl-CoA + H2O -> (S)-3-Hydroxydecanoyl-CoA  (cytosol)
   Genes: G-15310

547. _RXN_12490_Afia
   (S)-3-Hydroxydecanoyl-CoA + Nicotinamide adenine dinucleotide -> 3-Oxodecanoyl-CoA + Nicotinamide adenine dinucleotide - reduced + PROTON cy  (cytosol)
   Genes: G-15310

548. _RXN_13617_Afia
   3-Oxodecanoyl-CoA + Coenzyme A -> Octanoyl-CoA (n-C8:0CoA) + Acetyl-CoA  (cytosol)
   Genes: G-15309

549. _RXN_8807_Afia
   Succinate + Acetyl-CoA -> Succinyl-CoA + Acetate  (cytosol)
   Genes: G-10131 or G-10253 or G-15976 or G-17807

550. _METHYLMALONYL_COA_MUT_RXN_Afia
   Succinyl-CoA <-> (R)-Methylmalonyl-CoA  (cytosol)
   Genes: G-9958 or G-9957 or G-10362 or G-10487 or G-10486 or G-15077 or G-15078 or HS07322 or EG11444

551. _SUCCCOASYN_RXN_Afia
   Succinate + Coenzyme A + ATP <-> Succinyl-CoA + ADP + Phosphate  (cytosol)
   Genes: G-10133 or G-10132 or G-10138 or G-10137 or HS08877 or HS06116 or G185E-5106 or G185E-5107 or G-18025 or G-18026 or EG10981 or EG10982

552. _TDPFUCACTRANS_RXN_Afia
   UIVJXHWSIFBBCY-FQLHZTMTSA-M + Acetyl-CoA <-> PROTON cy + YHXQWYBLXUELDA-HYPDDMKDSA-L + Coenzyme A  (cytosol)
   Genes: EG11455

553. _RXN_7657_Afia
   PROTON cy + 2 methylpropanal + Nicotinamide adenine dinucleotide - reduced <-> Isobutyl alcohol + Nicotinamide adenine dinucleotide  (cytosol)
   Genes: YDL168W or YOL086C or YMR303C or YMR083W or YGL256W or YBR145W

554. _RXN_7643_Afia
   3-Methyl-2-oxobutanoate + PROTON cy -> 2 methylpropanal + CO2  (cytosol)
   Genes: G-10082 or YGR087C or YLR134W or YLR044C

555. _ACETOLACTREDUCTOISOM_RXN_Afia
   (S)-2-Acetolactate + Nicotinamide adenine dinucleotide phosphate - reduced + PROTON cy -> (R)-2,3-Dihydroxy-3-methylbutanoate + Nicotinamide adenine dinucleotide phosphate  (cytosol)
   Genes: G-34522 or EG10495

556. _DIHYDROXYISOVALDEHYDRAT_RXN_Afia
   (R)-2,3-Dihydroxy-3-methylbutanoate -> 3-Methyl-2-oxobutanoate + H2O  (cytosol)
   Genes: G-9240 or G-34523 or EG10496

557. _3_CH3_2_OXOBUTANOATE_OH_CH3_XFER_RXN_Afia
   3-Methyl-2-oxobutanoate + 5,10-Methylenetetrahydrofolate + H2O <-> 2-Dehydropantoate + 5,6,7,8-Tetrahydrofolate  (cytosol)
   Genes: AT2G46110 or AT3G61530 or YBR176W or EG11675

558. _RXN_2881_Afia
   Formaldehyde + 5,6,7,8-Tetrahydrofolate -> 5,10-Methylenetetrahydrofolate + H2O  (cytosol)

559. _2_ISOPROPYLMALATESYN_RXN_Afia
   3-Methyl-2-oxobutanoate + Acetyl-CoA + H2O <-> PROTON cy + 3-Carboxy-3-hydroxy-4-methylpentanoate + Coenzyme A  (cytosol)
   Genes: EG11226

560. _3_ISOPROPYLMALISOM_RXN_Afia
   3-Carboxy-3-hydroxy-4-methylpentanoate <-> 2-Isopropylmaleate + H2O  (cytosol)
   Genes: G-9233 or G-9232 or G-10404 or G-10403 or G-14983

561. _RXN_8991_Afia
   2-Isopropylmaleate + H2O <-> 3-Carboxy-2-hydroxy-4-methylpentanoate  (cytosol)
   Genes: G-9233 or G-9232 or G-10404 or G-10403

562. _3_ISOPROPYLMALDEHYDROG_RXN_Afia
   3-Carboxy-2-hydroxy-4-methylpentanoate + Nicotinamide adenine dinucleotide <-> 3-Carboxy-4-methyl-2-oxopentanoate + Nicotinamide adenine dinucleotide - reduced + PROTON cy  (cytosol)
   Genes: YCL018W or AT5G14200 or G-9234 or G-10405 or G-16018 or G6986 or EG11577

563. _RXN_7800_Afia
   PROTON cy + 3-Carboxy-4-methyl-2-oxopentanoate -> 4-Methyl-2-oxopentanoate + CO2  (cytosol)
   Genes: YCL018W or AT5G14200 or G-9234 or G-10405 or G-16018 or G6986 or EG11577

564. _ACETOLACTSYN_RXN_Afia
   PROTON cy + 2 Pyruvate -> (S)-2-Acetolactate + CO2  (cytosol)
   Genes: G-6663 or G-9238 or G-9236 or G-11666 or G-34518 or G-34519 or EG10501 or G8221 or EG10502 or EG10494 or EG10499 or EG10500

565. _ACETOLACTATE_DECARBOXYLASE_RXN_Afia
   PROTON cy + (S)-2-Acetolactate -> R Acetoin + CO2  (cytosol)
   Genes: G-6681 or G-6682 or G-15409

566. _RXN0_723_Afia
   Formate + CTP + PROTON cy -> DCTP + CO2 + H2O  (cytosol)
   Genes: EG11417

567. _DCDPKIN_RXN_Afia
   DCDP + ATP <-> DCTP + ADP  (cytosol)
   Genes: HS04463 or HS00300 or AT4G09320 or YKL067W or EG10650 or EG10032

568. _DCTP_DEAM_RXN_Afia
   PROTON cy + H2O + DCTP -> Ammonia + DUTP  (cytosol)
   Genes: G-12116 or EG11418

569. _DUTP_PYROP_RXN_Afia
   DUTP + H2O -> PROTON cy + DUMP + Diphosphate  (cytosol)
   Genes: G-12118 or HS05235 or AT3G46940 or G7164 or EG10251

570. _RXN0_724_Afia
   Formate + UTP + PROTON cy -> DUTP + CO2 + H2O  (cytosol)
   Genes: EG11417

571. _DUDPKIN_RXN_Afia
   DUDP + ATP <-> DUTP + ADP  (cytosol)
   Genes: HS04463 or HS00300 or AT4G09320 or YKL067W or EG10650

572. _THYKI_RXN_Afia
   Thymidine + ATP <-> PROTON cy + DTMP + ADP  (cytosol)
   Genes: G-15530 or HS09420 or HS09657 or AT5G23070 or AT3G07800 or GJAJ-5254 or EG10994

573. _CYTIDEAM_RXN_Afia
   PROTON cy + H2O + Deoxycytidine -> Deoxyuridine + Ammonia  (cytosol)
   Genes: HS08334 or AT2G19570 or YLR245C or BSU25300 or EG10137

574. _DURIDKI_RXN_Afia
   Deoxyuridine + ATP -> PROTON cy + DUMP + ADP  (cytosol)
   Genes: G-15530 or HS09420 or HS09657 or AT5G23070 or AT3G07800 or AT1G72040 or GJAJ-5254 or EG10994

575. _RXN_7573_Afia
   6-Hydroxynicotinate + Nicotinamide adenine dinucleotide - reduced + 2 PROTON cy + O2 -> 2,5-Dihydroxypyridine + Nicotinamide adenine dinucleotide + CO2 + H2O  (cytosol)
   Genes: G1G01-4209

576. _113119_RXN_Afia
   2,5-Dihydroxypyridine + O2 -> PROTON cy + N-Formyl maleamic acid  (cytosol)
   Genes: G-80467 or G1G01-4210 or G-43959 or G-43971

577. _RXN_11318_Afia
   N-Formyl maleamic acid + H2O -> PROTON cy + Maleamate + Formate  (cytosol)
   Genes: G-80468 or G1G01-4208 or G-43958 or G-43969

578. _RXN0_745_Afia
   Formate + ATP + PROTON cy -> CO2 + DATP + H2O  (cytosol)
   Genes: EG11417

579. _DADPKIN_RXN_Afia
   DADP + ATP <-> DATP + ADP  (cytosol)
   Genes: HS04463 or HS00300 or AT4G09320 or YKL067W or EG10650

580. _BM_DNA_Afia
   9.84175e-06 DATP + 9.84175e-06 DTTP + 1.12544e-05 DCTP + 1.17544e-05 DGTP -> DNA  (cytosol)

581. _RXN0_746_Afia
   Formate + GTP + PROTON cy -> DGTP + CO2 + H2O  (cytosol)
   Genes: EG11417

582. _DGDPKIN_RXN_Afia
   DGDP + ATP <-> DGTP + ADP  (cytosol)
   Genes: HS04463 or HS00300 or AT4G09320 or YKL067W or EG10650 or EG10032

583. _1212_RXN_Afia
   Formate + Nicotinamide adenine dinucleotide -> CO2 + Nicotinamide adenine dinucleotide - reduced  (cytosol)
   Genes: G-3266 or G-3262 or G-3261 or G-14998 or G-55053 or G-55054 or AT5G14780

584. _RXN_646_Afia
   Maleamate + H2O -> Maleate + Ammonia  (cytosol)
   Genes: G-80469 or G1G01-4206 or G-43960 or G-43967

585. _MANNONOXIDOREDUCT_RXN_Afia
   D-Fructuronate + Nicotinamide adenine dinucleotide - reduced + PROTON cy <-> D-Mannonate + Nicotinamide adenine dinucleotide  (cytosol)
   Genes: G-15947 or EG20248

586. _MANNONDEHYDRAT_RXN_Afia
   D-Mannonate -> H2O + 2-Dehydro-3-deoxy-D-gluconate  (cytosol)
   Genes: G-15948 or EG11066

587. _5412_RXN_Afia
   PROTON cy + Precorrin 8 <-> Hydrogenobyrinate  (cytosol)
   Genes: G-490

588. _13154_RXN_Afia
   Precorrin 6A + Nicotinamide adenine dinucleotide phosphate - reduced + PROTON cy <-> Precorrin 6B + Nicotinamide adenine dinucleotide phosphate  (cytosol)
   Genes: G-488

589. _R321_RXN_Afia
   Precorrin 3 A + O2 + Nicotinamide adenine dinucleotide - reduced + PROTON cy <-> Precorrin 3B + H2O + Nicotinamide adenine dinucleotide  (cytosol)
   Genes: G-510 or G-11340

590. _RXN0_882_Afia
   2-C-methyl-D-erythritol 2,4-cyclodiphosphate + PROTON cy + 2 Reduced ferredoxin -> 1-hydroxy-2-methyl-2-(E)-butenyl 4-diphosphate + 2 Oxidized ferredoxin + H2O  (cytosol)
   Genes: AT5G60600

591. _RXN_16632_Afia
   2E-11Z-icosa-2-11-dienoyl-ACPs + Nicotinamide adenine dinucleotide - reduced + PROTON cy <-> 11Z-icos-11-enoyl-ACPs + Nicotinamide adenine dinucleotide  (cytosol)
   Genes: G-44014

592. _RXN_16630_Afia
   11Z-3-oxo-icos-11-enoyl-ACPs + Nicotinamide adenine dinucleotide phosphate - reduced + PROTON cy <-> 3R-11Z-3-hydroxy-icos-11-enoyl-ACPs + Nicotinamide adenine dinucleotide phosphate  (cytosol)
   Genes: G-44013

593. _RXN_16631_Afia
   3R-11Z-3-hydroxy-icos-11-enoyl-ACPs <-> 2E-11Z-icosa-2-11-dienoyl-ACPs + H2O  (cytosol)
   Genes: G-44009

594. _RXN_16629_Afia
   Octadecenoyl-[acp] + Malonyl-[acyl-carrier protein] + PROTON cy <-> 11Z-3-oxo-icos-11-enoyl-ACPs + Acyl carrier protein + CO2  (cytosol)
   Genes: G-44012

595. _RXN_16625_Afia
   7Z-hexadec-7-enoyl-ACPs + Malonyl-[acyl-carrier protein] + PROTON cy <-> 9Z-3-oxo-octadec-9-enoyl-ACPs + Acyl carrier protein + CO2  (cytosol)
   Genes: G-44012

596. _RXN_16626_Afia
   9Z-3-oxo-octadec-9-enoyl-ACPs + Nicotinamide adenine dinucleotide phosphate - reduced + PROTON cy <-> 3R-9Z-3-hydroxy-octadec-9-enoyl-ACPs + Nicotinamide adenine dinucleotide phosphate  (cytosol)
   Genes: G-44013

597. _RXN_16627_Afia
   3R-9Z-3-hydroxy-octadec-9-enoyl-ACPs <-> 2E-9Z-octadeca-2-9-dienoyl-ACPs + H2O  (cytosol)
   Genes: G-44009

598. _RXN_16628_Afia
   2E-9Z-octadeca-2-9-dienoyl-ACPs + Nicotinamide adenine dinucleotide - reduced + PROTON cy <-> Octadecenoyl-[acp] + Nicotinamide adenine dinucleotide  (cytosol)
   Genes: G-44014

599. _RXN_16621_Afia
   5Z-tetradec-5-enoyl-ACPs + Malonyl-[acyl-carrier protein] + PROTON cy <-> 7Z-3-oxo-hexadec-7-enoyl-ACPs + Acyl carrier protein + CO2  (cytosol)
   Genes: G-44012

600. _RXN_16622_Afia
   7Z-3-oxo-hexadec-7-enoyl-ACPs + Nicotinamide adenine dinucleotide phosphate - reduced + PROTON cy <-> 3R-7Z-3-hydroxy-hexadec-7-enoyl-ACPs + Nicotinamide adenine dinucleotide phosphate  (cytosol)
   Genes: G-44013

601. _RXN_16623_Afia
   3R-7Z-3-hydroxy-hexadec-7-enoyl-ACPs <-> 2E-7Z-hexadeca-2-7-dienoyl-ACPs + H2O  (cytosol)
   Genes: G-44009

602. _RXN_16624_Afia
   2E-7Z-hexadeca-2-7-dienoyl-ACPs + Nicotinamide adenine dinucleotide - reduced + PROTON cy <-> 7Z-hexadec-7-enoyl-ACPs + Nicotinamide adenine dinucleotide  (cytosol)
   Genes: G-44014

603. _RXN_16615_Afia
   3Z-dodec-3-enoyl-ACPs + Malonyl-[acyl-carrier protein] + PROTON cy <-> 5Z-3-oxo-tetradec-5-enoyl-ACPs + Acyl carrier protein + CO2  (cytosol)
   Genes: G-44012

604. _RXN_16616_Afia
   5Z-3-oxo-tetradec-5-enoyl-ACPs + Nicotinamide adenine dinucleotide phosphate - reduced + PROTON cy <-> 3R-5Z-3-hydroxy-tetradec-5-enoyl-ACPs + Nicotinamide adenine dinucleotide phosphate  (cytosol)
   Genes: G-44013

605. _RXN_16619_Afia
   3R-5Z-3-hydroxy-tetradec-5-enoyl-ACPs <-> 2E-5Z-tetradeca-2-5-dienoyl-ACPs + H2O  (cytosol)
   Genes: G-44009

606. _RXN_16620_Afia
   2E-5Z-tetradeca-2-5-dienoyl-ACPs + Nicotinamide adenine dinucleotide - reduced + PROTON cy <-> 5Z-tetradec-5-enoyl-ACPs + Nicotinamide adenine dinucleotide  (cytosol)
   Genes: G-44014

607. _RXN1G_4143_Afia
   a trans-keto-C61-meroacyl-[acp] + ATP + H2O <-> CPD1G-408 + Diphosphate + Acyl carrier protein  (cytosol)
   Genes: G185E-8097

608. _RXN1G_4142_Afia
   a cis-keto-C60-meroacyl-[acp] + ATP + H2O <-> CPD1G-360 + Diphosphate + Acyl carrier protein  (cytosol)
   Genes: G185E-8097

609. _RXN1G_4141_Afia
   a trans-methoxy-C60-meroacyl-[acp] + ATP + H2O <-> CPD1G-252 + Diphosphate + Acyl carrier protein  (cytosol)
   Genes: G185E-8097

610. _RXN1G_4140_Afia
   a cis-methoxy-C59-meroacyl-[acp] + ATP + H2O <-> CPD1G-204 + Diphosphate + Acyl carrier protein  (cytosol)
   Genes: G185E-8097

611. _RXN1G_3993_Afia
   a C52-alpha-meroacyl-[acp] + ATP + H2O <-> CPD1G-124 + Diphosphate + Acyl carrier protein  (cytosol)
   Genes: G185E-8097

612. _RXN1G_582_Afia
   a cis,cis-delta19-37-C56:2-[acp] + Malonyl-[acyl-carrier protein] + PROTON cy <-> a cis,cis-delta21,39-3-oxo-C58:2-[acp] + Acyl carrier protein + CO2  (cytosol)
   Genes: G185E-6462

613. _RXN1G_374_Afia
   a cis,cis-delta17,35-C54:2-[acp] + Malonyl-[acyl-carrier protein] + PROTON cy <-> a cis,cis-delta19,37-3-oxo-C56:2-[acp] + Acyl carrier protein + CO2  (cytosol)
   Genes: G185E-6462

614. _RXN1G_1212_Afia
   a cis,cis-delta13,31-C50:2-[acp] + Malonyl-[acyl-carrier protein] + PROTON cy <-> a cis,cis-delta15,33-3-oxo-C52:2-[acp] + Acyl carrier protein + CO2  (cytosol)
   Genes: G185E-6462

615. _RXN1G_1015_Afia
   a cis,cis-delta11,29-C48:2-[acp] + Malonyl-[acyl-carrier protein] + PROTON cy <-> a cis,cis-delta13,31-3-oxo-C50:2-[acp] + Acyl carrier protein + CO2  (cytosol)
   Genes: G185E-6462

616. _RXN1G_818_Afia
   a cis,cis-delta9,27-C46:2-[acp] + Malonyl-[acyl-carrier protein] + PROTON cy <-> a cis,cis-delta11,29-3-oxo-C48:2-[acp] + Acyl carrier protein + CO2  (cytosol)
   Genes: G185E-6462

617. _RXN1G_557_Afia
   a cis,cis-delta7,25-C44:2-[acp] + Malonyl-[acyl-carrier protein] + PROTON cy <-> a cis,cis-delta9,27-3-oxo-C46:2-[acp] + Acyl carrier protein + CO2  (cytosol)
   Genes: G185E-6462

618. _RXN1G_334_Afia
   a cis,cis-delta5,23-C42:2-[acp] + Malonyl-[acyl-carrier protein] + PROTON cy <-> a cis,cis-delta7,25-3-oxo-C44:2-[acp] + Acyl carrier protein + CO2  (cytosol)
   Genes: G185E-6462

619. _RXN1G_79_Afia
   a cis,cis-delta3,21-C40:2-[acp] + Malonyl-[acyl-carrier protein] + PROTON cy <-> a cis,cis-delta5,23-3-oxo-C42:2-[acp] + Acyl carrier protein + CO2  (cytosol)
   Genes: G185E-6462

620. _RXN1G_883_Afia
   a cis,cis-delta17,29-C48:2-[acp] + Malonyl-[acyl-carrier protein] + PROTON cy <-> a cis,cis-delta19,31-3-oxo-C50:2-[acp] + Acyl carrier protein + CO2  (cytosol)
   Genes: G185E-6462

621. _RXN1G_660_Afia
   a cis,cis-delta15,27-C46:2-[acp] + Malonyl-[acyl-carrier protein] + PROTON cy <-> a cis,cis-delta17,29-3-oxo-C48:2-[acp] + Acyl carrier protein + CO2  (cytosol)
   Genes: G185E-6462

622. _RXN1G_424_Afia
   a cis,cis-delta13,25-C44:2-[acp] + Malonyl-[acyl-carrier protein] + PROTON cy <-> a cis,cis-delta15,27-3-oxo-C46:2-[acp] + Acyl carrier protein + CO2  (cytosol)
   Genes: G185E-6462

623. _RXN1G_32_Afia
   a cis,cis-delta11,23-C42:2-[acp] + Malonyl-[acyl-carrier protein] + PROTON cy <-> a cis,cis-delta13,25-3-oxo-C44:2-[acp] + Acyl carrier protein + CO2  (cytosol)
   Genes: G185E-6462

624. _RXN1G_580_Afia
   a cis,cis-delta9,21-C40:2-[acp] + Malonyl-[acyl-carrier protein] + PROTON cy <-> a cis,cis-delta11,23-3-oxo-C42:2-[acp] + Acyl carrier protein + CO2  (cytosol)
   Genes: G185E-6462

625. _RXN1G_172_Afia
   a cis,cis-delta7,19-C38:2-[acp] + Malonyl-[acyl-carrier protein] + PROTON cy <-> a cis,cis-delta9,21-3-oxo-C40:2-[acp] + Acyl carrier protein + CO2  (cytosol)
   Genes: G185E-6462

626. _RXN1G_89_Afia
   a cis,cis-delta5,17-C36:2-[acp] + Malonyl-[acyl-carrier protein] + PROTON cy <-> a cis,cis-delta7,19-3-oxo-C38:2-[acp] + Acyl carrier protein + CO2  (cytosol)
   Genes: G185E-6462

627. _RXN1G_202_Afia
   a cis,cis-delta3,15-C34:2-[acp] + Malonyl-[acyl-carrier protein] + PROTON cy <-> a cis,cis-delta5,17-3-oxo-C36:2-[acp] + Acyl carrier protein + CO2  (cytosol)
   Genes: G185E-6462

628. _RXN1G_132_Afia
   a cis-delta19-C38:1-[acp] + Malonyl-[acyl-carrier protein] + PROTON cy <-> a cis-delta21-3-oxo-C40:1-[acp] + Acyl carrier protein + CO2  (cytosol)
   Genes: G185E-6461

629. _RXN1G_1003_Afia
   a cis-delta17-C36:1-[acp] + Malonyl-[acyl-carrier protein] + PROTON cy <-> a cis-delta19-3-oxo-C38:1-[acp] + Acyl carrier protein + CO2  (cytosol)
   Genes: G185E-6461

630. _RXN1G_840_Afia
   a cis-delta15-C34:1-[acp] + Malonyl-[acyl-carrier protein] + PROTON cy <-> a cis-delta17-3-oxo-C36:1-[acp] + Acyl carrier protein + CO2  (cytosol)
   Genes: G185E-6461

631. _RXN1G_324_Afia
   a cis-delta13-C32:1-[acp] + Malonyl-[acyl-carrier protein] + PROTON cy <-> a cis-delta15-3-oxo-C34:1-[acp] + Acyl carrier protein + CO2  (cytosol)
   Genes: G185E-6461

632. _RXN1G_236_Afia
   a cis-delta11-C30:1-[acp] + Malonyl-[acyl-carrier protein] + PROTON cy <-> a cis-delta13-3-oxo-C32:1-[acp] + Acyl carrier protein + CO2  (cytosol)
   Genes: G185E-6461

633. _RXN1G_138_Afia
   a cis-delta9-C28:1-[acp] + Malonyl-[acyl-carrier protein] + PROTON cy <-> a cis-delta11-3-oxo-C30:1-[acp] + Acyl carrier protein + CO2  (cytosol)
   Genes: G185E-6461

634. _RXN1G_218_Afia
   a cis-delta7-C26:1-[acp] + Malonyl-[acyl-carrier protein] + PROTON cy <-> a cis-delta9-3-oxo-C28:1-[acp] + Acyl carrier protein + CO2  (cytosol)
   Genes: G185E-6461

635. _RXN1G_306_Afia
   a cis-delta5-C24:1-[acp] + Malonyl-[acyl-carrier protein] + PROTON cy <-> a cis-delta7-3-oxo-C26:1-[acp] + Acyl carrier protein + CO2  (cytosol)
   Genes: G185E-6461

636. _RXN1G_536_Afia
   Cerotoyl-ACPs + Coenzyme A <-> 3'-phosphoadenosine 5'-{3-[(3R)-3-hydroxy-2,2-dimethyl-4-oxo-4-{[3-({2-[(hexacosanoyl)sulfanyl]ethyl}amino)-3-oxopropyl]amino}butyl] dihydrogen diphosphate} + Acyl carrier protein  (cytosol)
   Genes: G185E-6762

637. _MALONYL_COA_ACP_TRANSACYL_RXN_Afia
   Malonyl-CoA + Acyl carrier protein <-> Coenzyme A + Malonyl-[acyl-carrier protein]  (cytosol)
   Genes: G-8321 or G185E-6458 or YOR221C or HS02028 or G-58735 or EG11317

638. _RXN1G_94_Afia
   a cis,cis-delta15,33-C52:2-[acp] + Malonyl-[acyl-carrier protein] + PROTON cy -> a cis,cis-delta17,35-3-oxo-C54:2-[acp] + Acyl carrier protein + CO2  (cytosol)
   Genes: G185E-6462

639. _RXN_9523_Afia
   Hexanoyl-ACP (n-C6:0ACP) + Malonyl-[acyl-carrier protein] + PROTON cy <-> 3-Oxooctanoyl-[acyl-carrier protein] + CO2 + Acyl carrier protein  (cytosol)
   Genes: AT5G46290 or G185E-6762 or EG10274

640. _RXN_9524_Afia
   3-Oxooctanoyl-[acyl-carrier protein] + Nicotinamide adenine dinucleotide phosphate - reduced + PROTON cy <-> (R)-3-Hydroxyoctanoyl-[acyl-carrier protein] + Nicotinamide adenine dinucleotide phosphate  (cytosol)
   Genes: AT1G24360 or G185E-6762 or HS03575 or HS07256

641. _4_2_1_59_RXN_Afia
   (R)-3-Hydroxyoctanoyl-[acyl-carrier protein] <-> Trans-Oct-2-enoyl-[acyl-carrier protein] + H2O  (cytosol)
   Genes: G185E-6762 or G66-33210 or EG11284

642. _RXN_9659_Afia
   Trans-Oct-2-enoyl-[acyl-carrier protein] + Nicotinamide adenine dinucleotide - reduced + PROTON cy <-> Octanoyl-ACP (n-C8:0ACP) + Nicotinamide adenine dinucleotide  (cytosol)
   Genes: G-10792 or G185E-6762 or EG11528

643. _RXN_9531_Afia
   Decanoyl-ACP (n-C10:0ACP) + Malonyl-[acyl-carrier protein] + PROTON cy <-> 3-Oxododecanoyl-[acyl-carrier protein] + CO2 + Acyl carrier protein  (cytosol)
   Genes: AT5G46290 or G185E-6762 or EG10274

644. _RXN_9532_Afia
   3-Oxododecanoyl-[acyl-carrier protein] + Nicotinamide adenine dinucleotide phosphate - reduced + PROTON cy <-> (R)-3-Hydroxydodecanoyl-[acyl-carrier protein] + Nicotinamide adenine dinucleotide phosphate  (cytosol)
   Genes: AT1G24360 or G185E-6762 or HS03575 or HS07256

645. _RXN_9533_Afia
   (R)-3-Hydroxydodecanoyl-[acyl-carrier protein] <-> Trans-Dodec-2-enoyl-[acyl-carrier protein] + H2O  (cytosol)
   Genes: G185E-6762 or G-44009 or G66-33210 or EG11284

646. _RXN_16614_Afia
   Trans-Dodec-2-enoyl-[acyl-carrier protein] <-> 3Z-dodec-3-enoyl-ACPs  (cytosol)
   Genes: G-44009

647. _RXN_9661_Afia
   Trans-Dodec-2-enoyl-[acyl-carrier protein] + Nicotinamide adenine dinucleotide - reduced + PROTON cy <-> Dodecanoyl-ACP (n-C12:0ACP) + Nicotinamide adenine dinucleotide  (cytosol)
   Genes: G-10792 or G185E-6762 or EG11528

648. _RXN_9535_Afia
   Dodecanoyl-ACP (n-C12:0ACP) + Malonyl-[acyl-carrier protein] + PROTON cy <-> 3-Oxotetradecanoyl-[acyl-carrier protein] + CO2 + Acyl carrier protein  (cytosol)
   Genes: AT5G46290 or G185E-6762 or EG10274

649. _RXN_9536_Afia
   3-Oxotetradecanoyl-[acyl-carrier protein] + Nicotinamide adenine dinucleotide phosphate - reduced + PROTON cy <-> (R)-3-Hydroxytetradecanoyl-[acyl-carrier protein] + Nicotinamide adenine dinucleotide phosphate  (cytosol)
   Genes: AT1G24360 or G185E-6762 or HS03575 or HS07256

650. _RXN_9537_Afia
   (R)-3-Hydroxytetradecanoyl-[acyl-carrier protein] <-> Trans-Tetradec-2-enoyl-[acyl-carrier protein] + H2O  (cytosol)
   Genes: G185E-6762 or G66-33210 or EG11284

651. _RXN_9662_Afia
   Trans-Tetradec-2-enoyl-[acyl-carrier protein] + Nicotinamide adenine dinucleotide - reduced + PROTON cy <-> Myristoyl-[acyl-carrier protein] + Nicotinamide adenine dinucleotide  (cytosol)
   Genes: G-10792 or G185E-6762 or EG11528

652. _RXN_9539_Afia
   Myristoyl-[acyl-carrier protein] + Malonyl-[acyl-carrier protein] + PROTON cy <-> 3-Oxohexadecanoyl-[acyl-carrier protein] + CO2 + Acyl carrier protein  (cytosol)
   Genes: AT5G46290 or G185E-6762 or EG10274

653. _RXN_9540_Afia
   3-Oxohexadecanoyl-[acyl-carrier protein] + Nicotinamide adenine dinucleotide phosphate - reduced + PROTON cy <-> R-3-Hydroxypalmitoyl-ACPs + Nicotinamide adenine dinucleotide phosphate  (cytosol)
   Genes: AT1G24360 or G185E-6762

654. _4_2_1_61_RXN_Afia
   R-3-Hydroxypalmitoyl-ACPs <-> H2O + Trans-Hexadec-2-enoyl-[acyl-carrier protein]  (cytosol)
   Genes: G185E-6762 or EG11284

655. _RXN_9663_Afia
   Trans-Hexadec-2-enoyl-[acyl-carrier protein] + Nicotinamide adenine dinucleotide - reduced + PROTON cy <-> Palmitoyl-ACP (n-C16:0ACP) + Nicotinamide adenine dinucleotide  (cytosol)
   Genes: G-10792 or G185E-6762 or EG11528

656. _RXN_9549_Afia
   Palmitoyl-ACP (n-C16:0ACP) + H2O <-> Hexadecanoate (n-C16:0) + Acyl carrier protein + PROTON cy  (cytosol)

657. _RXN_9516_Afia
   Butyryl-ACP (n-C4:0ACP) + Malonyl-[acyl-carrier protein] + PROTON cy <-> 3-Oxohexanoyl-[acyl-carrier protein] + CO2 + Acyl carrier protein  (cytosol)
   Genes: AT5G46290 or G185E-6762 or EG10274

658. _RXN_9518_Afia
   3-Oxohexanoyl-[acyl-carrier protein] + Nicotinamide adenine dinucleotide phosphate - reduced + PROTON cy <-> (R)-3-Hydroxyhexanoyl-[acyl-carrier protein] + Nicotinamide adenine dinucleotide phosphate  (cytosol)
   Genes: AT1G24360 or G185E-6762 or HS03575 or HS07256

659. _RXN_9520_Afia
   (R)-3-Hydroxyhexanoyl-[acyl-carrier protein] <-> Trans-Hex-2-enoyl-[acyl-carrier protein] + H2O  (cytosol)
   Genes: G185E-6762 or G66-33210 or EG11284

660. _RXN_9658_Afia
   Trans-Hex-2-enoyl-[acyl-carrier protein] + Nicotinamide adenine dinucleotide - reduced + PROTON cy <-> Hexanoyl-ACP (n-C6:0ACP) + Nicotinamide adenine dinucleotide  (cytosol)
   Genes: G-10792 or G185E-6762 or EG11528

661. _RXN_9623_Afia
   Hexadecanoate (n-C16:0) + Coenzyme A + ATP <-> Palmitoyl-CoA (n-C16:0CoA) + Diphosphate + AMP  (cytosol)
   Genes: HS07766 or HS06695

662. _ACYL_COA_DEHYDROGENASE_NADP__RXN_Afia
   Palmitoyl-CoA (n-C16:0CoA) -> Acyl-CoA  (cytosol)

663. _RXN0_4342_Afia
   PROTON cy + 1-O-phosphonato-D-glycero-beta-D-manno-heptopyranose + ATP <-> ADP-D-glycero-D-manno-heptose + Diphosphate  (cytosol)
   Genes: G7590

664. _51320_RXN_Afia
   ADP-D-glycero-D-manno-heptose <-> ADP-L-glycero-D-manno-heptose  (cytosol)
   Genes: EG10838

665. _RXN0_4341_Afia
   D-Glycero-D-manno-heptose 7-phosphate + ATP <-> PROTON cy + (5R)-5-[(1R)-1-hydroxy-2-(phosphonooxy)ethyl]-1-O-phosphono-beta-D-lyxopyranose + ADP  (cytosol)
   Genes: G7590

666. _RXN0_4361_Afia
   (5R)-5-[(1R)-1-hydroxy-2-(phosphonooxy)ethyl]-1-O-phosphono-beta-D-lyxopyranose + H2O -> 1-O-phosphonato-D-glycero-beta-D-manno-heptopyranose + Phosphate  (cytosol)
   Genes: EG11736

667. _NAG1P_URIDYLTRANS_RXN_Afia
   UTP + 1-(N-acetyl-alpha-D-glucosamine) phosphate + PROTON cy <-> UDP-N-acetyl-D-glucosamine + Diphosphate  (cytosol)
   Genes: YDL103C or G-10033 or G-14920 or AT2G35020 or G-58749 or EG11198

668. _UDPNACETYLGLUCOSAMENOLPYRTRANS_RXN_Afia
   UDP-N-acetyl-D-glucosamine + Phosphoenolpyruvate <-> BEGZZYPUNCJHKP-DBYWSUQTSA-K + Phosphate  (cytosol)
   Genes: G185E-5489 or G-11844 or G-11845 or EG11358

669. _UDPGLCNACEPIM_RXN_Afia
   UDP-N-acetyl-D-glucosamine <-> LFTYTUAZOPRMMI-ZYQOOJPVSA-L  (cytosol)
   Genes: BSU35660 or G-44666 or G-44682 or EG11451

670. _UDPMANNACADEHYDROG_RXN_Afia
   2 Nicotinamide adenine dinucleotide + LFTYTUAZOPRMMI-ZYQOOJPVSA-L + H2O <-> 2 Nicotinamide adenine dinucleotide - reduced + 3 PROTON cy + DZOGQXKQLXAPND-XHUKORKBSA-K  (cytosol)
   Genes: EG11452

671. _231157_RXN_Afia
   Acetyl-CoA + D-Glucosamine 1-phosphate <-> 1-(N-acetyl-alpha-D-glucosamine) phosphate + Coenzyme A + PROTON cy  (cytosol)
   Genes: G-58749 or EG11198

672. _RXN0_4621_Afia
   (2R)-2-{[(1R,2S,3R,4R,5R)-4-(acetylamino)-2-hydroxy-6,8-dioxabicyclo[3.2.1]oct-3-yl]oxy}propanoic acid + ATP + H2O <-> PROTON cy + N-acetylmuramate 6-phosphate + ADP  (cytosol)
   Genes: G-55107 or G6880

673. _RXN0_4641_Afia
   N-acetylmuramate 6-phosphate + H2O -> N-Acetyl-D-glucosamine 6-phosphate + D-Lactate  (cytosol)
   Genes: G7263

674. _NAG6PDEACET_RXN_Afia
   N-Acetyl-D-glucosamine 6-phosphate + H2O -> D-Glucosamine 6-phosphate + Acetate  (cytosol)
   Genes: G-9982 or G-14699 or EG10632

675. _RXN0_2042_Afia
   Phenylacetyl-CoA + O2 + Nicotinamide adenine dinucleotide phosphate - reduced + PROTON cy <-> 2-(1,2-epoxy-1,2-dihydrophenyl)acetyl-CoA + Nicotinamide adenine dinucleotide phosphate + H2O  (cytosol)
   Genes: G-12258 or G-12259 or G-12260 or G-12261 or G6710 or G6711 or G6709 or G6713

676. _RXN0_6510_Afia
   2-(1,2-epoxy-1,2-dihydrophenyl)acetyl-CoA <-> 2-oxepin-2(3H)-ylideneacetyl-CoA  (cytosol)
   Genes: G-12262

677. _RXN0_2142_Afia
   a (5Z)-3-oxo-dodec-5-enoyl-[acp] + Nicotinamide adenine dinucleotide phosphate - reduced + PROTON cy <-> a (3R)-hydroxy cis delta5-dodecenoyl-[acp] + Nicotinamide adenine dinucleotide phosphate  (cytosol)
   Genes: EG11318

678. _RXN0_2144_Afia
   a (3R)-hydroxy cis delta5-dodecenoyl-[acp] <-> H2O + Trans-D3-cis-D5-dodecenoyl-ACPs  (cytosol)
   Genes: EG11284

679. _RXN0_2145_Afia
   Trans-D3-cis-D5-dodecenoyl-ACPs + Nicotinamide adenine dinucleotide - reduced + PROTON cy <-> Nicotinamide adenine dinucleotide + Cis-dodec-5-enoyl-[acyl-carrier protein] (n-C12:1)  (cytosol)
   Genes: EG11528

680. _FERREDOXIN__NITRITE_REDUCTASE_RXN_Afia
   Nitrite + 8 PROTON cy + 6 Reduced ferredoxin -> Ammonia + 6 Oxidized ferredoxin + 2 H2O  (cytosol)
   Genes: SYNPCC7942_1240

681. _1772_RXN_Afia
   Nitrate + 2 PROTON cy + 2 Reduced ferredoxin -> Nitrite + 2 Oxidized ferredoxin + H2O  (cytosol)
   Genes: G-10230 or G-10231

682. _RXN_10062_Afia
   Trans-D2-hexacos-2-enoyl-ACPs + Nicotinamide adenine dinucleotide - reduced + PROTON cy <-> Cerotoyl-ACPs + Nicotinamide adenine dinucleotide  (cytosol)
   Genes: G185E-6762